Organism: Escherichia coli
Category: Metabolic

Summary:
Phospholipids are membrane components in E. coli. The major phospholipids of E. coli are phosphatidylethanolamine, phosphatidylglycerol and cardiolipin. All phospholipids contain sn-glycerol-3-phosphate esterified with fatty acids at the sn-1 and sn-2 positions. The reaction starts from a glycerone phosphate (dihydroxyacetone phosphate) produced in glycolysis. The glycerone phosphate is transformed to a sn-glycerol 3-phosphate (glycerol 3 phosphate) by NADPH driven glycerol-3-phosphate dehydrogenase. Sn-glycerol 3-phosphate is transformed to a 1-acyl-sn-glycerol 3-phosphate(1-oleyl-2-lyso-phosphatidate , 1-palmitoylglycerol 3-phosphate , 1-stearoyl-sn-glycerol 3-phosphate). This can be achieve by a sn-glycerol-3-phosphate 1-0-acyltransferase that interacts either with a long-chain acyl-CoA or with an acyl-[acp]. The 1-acyl-sn-glycerol 3-phosphate is transformed into a 1,2-diacyl-sn-glycerol 3-phosphate through a 1-acylglycerol-3-phosphate O-acyltransferase. This compound is then converted into a CPD-diacylglycerol through a CTP (phosphatidate cytididyltransferase. CPD-diacylglycerol can be transformed either to a L-1-phosphatidylserine or a L-1-phosphatidylglycerol-phosphate through a phosphatidylserine synthase or a phosphatidylglycerophosphate synthase respectively. The L-1-phosphatidylserine transforms into L-1-phosphatidylethanolamine through a phosphatidylserine decarboxylase, o the other hand L-1-phosphatidylglycerol-phosphate gets transformed into a L-1-phosphatidyl-glycerol through a phosphatidylglycerophosphatase. These 2 products combines produce a cardiolipin and a ethanolamine. The L-1 phosphatidyl-glycerol can also interact with cardiolipin synthase resulting in a glycerol and a cardiolipin.

References:
PMID 26443744

Pathway: Phospholipid Biosynthesis CL(14:0/18:1(11Z)/18:1(11Z)/20:1(13Z)) (PW758524)